Cardiolipin Biosynthesis CL(12:0/i-16:0/17:0/i-22:0) (SMP0194174)

Organism: Homo sapiens
Category: Metabolite Pathway / Metabolic

Summary:
Cardiolipin (CL) is an important component of the inner mitochondrial membrane where it constitutes about 20% of the total lipid composition. It is essential for the optimal function of numerous enzymes that are involved in mitochondrial energy metabolism (Wikipedia). Cardiolipin biosynthesis occurs mainly in the mitochondria, but there also exists an alternative synthesis route for CDP-diacylglycerol that takes place in the endoplasmic reticulum. This second route may supplement this pathway. All membrane-localized enzymes are coloured dark green in the image. First, dihydroxyacetone phosphate (or glycerone phosphate) from glycolysis is used by the cytosolic enzyme glycerol-3-phosphate dehydrogenase [NAD(+)] to synthesize sn-glycerol 3-phosphate. Second, the mitochondrial outer membrane enzyme glycerol-3-phosphate acyltransferase esterifies an acyl-group to the sn-1 position of sn-glycerol 3-phosphate to form 1-acyl-sn-glycerol 3-phosphate (lysophosphatidic acid or LPA). Third, the enzyme 1-acyl-sn-glycerol-3-phosphate acyltransferase converts LPA into phosphatidic acid (PA or 1,2-diacyl-sn-glycerol 3-phosphate) by esterifying an acyl-group to the sn-2 position of the glycerol backbone. PA is then transferred to the inner mitochondrial membrane to continue cardiolipin synthesis. Fourth, magnesium-dependent phosphatidate cytidylyltransferase catalyzes the conversion of PA into CDP-diacylglycerol. Fifth, CDP-diacylglycerol--glycerol-3-phosphate 3-phosphatidyltransferase synthesizes phosphatidylglycerophosphate (PGP). Sixth, phosphatidylglycerophosphatase and protein-tyrosine phosphatase dephosphorylates PGP to form phosphatidylglycerol (PG). Last, cardiolipin synthase catalyzes the synthesis of cardiolipin by transferring a phosphatidyl group from a second CDP-diacylglycerol to PG. It requires a divalent metal cation cofactor.

References:
PMID 16678169, PMID 21173190, PMID 22409430, PMID 18238778, PMID 16460752, PMID 24549054, PMID 7772607, PMID 14702039, PMID 17974005